Folate Metabolism in an organism or community that the file does not name
Subsystem of P1_C10 (Mvgnu/glyclact), a genome-scale metabolic model of an organism or community that the file does not name. It holds 9 reactions and 11 genes.
The model file names no subsystems; reactions are grouped by the subsystem or pathway that their identifiers have in BiGG, VMH, KEGG or MetaCyc, so a group may be only a fragment of its pathway.

1. Glycolaldehyde dehydrogenase, EC 1.2.1.21
   Glycolaldehyde + H2O + NAD+ => Glycolate + 2 H+ + NADH  (cytosol)
   Genes: NLLLEJLF_00568
   Rhea 20001, 20002; KEGG R01333; MetaNetX MNXR100060

2. Aminomethyltransferase, EC 2.1.2.10
   5-Formyltetrahydrofolate + H+ => H2O + 5,10-Methenyltetrahydrofolate  (cytosol)
   Genes: NLLLEJLF_03666
   Rhea 34767, 34768; KEGG R02300; MetaNetX MNXR99614

3. Methenyltetrahydrofolate cyclohydrolase, EC 1.5.1.15, 3.5.4.9
   H2O + 5,10-Methenyltetrahydrofolate <=> 10-Formyltetrahydrofolate + H+  (cytosol)
   Genes: NLLLEJLF_01625 or NLLLEJLF_04774
   Rhea 23700, 23701; KEGG R01655; MetaNetX MNXR101748

4. Formyltetrahydrofolate deformylase, EC 3.5.1.10
   10-Formyltetrahydrofolate + H2O => Formate + H+ + 5,6,7,8-Tetrahydrofolate  (cytosol)
   Genes: NLLLEJLF_00433
   Rhea 19833, 19834; KEGG R00944; MetaNetX MNXR99669

5. Glycine Cleavage System, EC 1.4.4.2, 1.8.1.4, 2.1.2.10
   Glycine + NAD+ + 5,6,7,8-Tetrahydrofolate => CO2 + 5,10-Methylenetetrahydrofolate + NADH + Ammonium  (cytosol)
   Genes: NLLLEJLF_02071 or (NLLLEJLF_02071 and NLLLEJLF_03656 and NLLLEJLF_03657 and NLLLEJLF_03658)
   Rhea 27758, 27759; KEGG R01221; MetaNetX MNXR100330

6. Methylenetetrahydrofolate dehydrogenase (NADP), EC 1.5.1.5
   5,10-Methylenetetrahydrofolate + NADP+ <=> 5,10-Methenyltetrahydrofolate + NADPH  (cytosol)
   Genes: NLLLEJLF_01625 or NLLLEJLF_04774
   Rhea 22812, 22813; KEGG R01220; MetaNetX MNXR101749

7. Tetrahydrofolate aminomethyltransferase, EC 2.1.2.10
   H2O + 5,10-Methenyltetrahydrofolate => 5-Formyltetrahydrofolate + H+  (cytosol)
   Genes: NLLLEJLF_03778
   Rhea 34767, 34768; KEGG R02300; MetaNetX MNXR99614

8. Methylenetetrahydrofolate dehydrogenase  NAD, EC 1.5.1.15
   5,10-Methylenetetrahydrofolate + NAD+ => 5,10-Methenyltetrahydrofolate + NADH  (cytosol)
   Genes: NLLLEJLF_04774
   Rhea 22892, 22893; KEGG R01218; MetaNetX MNXR101750

9. 5,10-methylenetetrahydrofolate reductase (NADH), EC 1.5.1.20
   2 H+ + 5,10-Methylenetetrahydrofolate + NADH => 5-Methyltetrahydrofolate + NAD+  (cytosol)
   Genes: NLLLEJLF_03942
   Rhea 19821, 19822; KEGG R07168; MetaNetX MNXR101751